TRUNC_100 (petemeng/metagenomics-best-practices): L-tyrosine biosynthesis III
Organism: an organism or community that the file does not name
3 reactions and 4 genes.

reaction | equation | compartment | EC | gene rule | PMID
rxn01256_c0: Chorismate pyruvatemutase | Chorismate -> Prephenate | cytosol | 5.4.99.5 | TRUNC_100__k141_55353_5 | -
rxn01270_c0: L-arogenate:2-oxoglutarate aminotransferase | Oxaloacetate + Pretyrosine <-> L-Aspartate + Prephenate | cytosol | 2.6.1.1, 2.6.1.57, 2.6.1.27 | TRUNC_100__k141_29874_33 or TRUNC_100__k141_49171_5 or TRUNC_100__k141_55353_4 | -
rxn05036_c0: L-arogenate:2-oxoglutarate aminotransferase | 2-Oxoglutarate + Pretyrosine <-> L-Glutamate + Prephenate | cytosol | 2.6.1.79 | TRUNC_100__k141_49171_5 | -

Genes: TRUNC_100__k141_55353_5, TRUNC_100__k141_29874_33, TRUNC_100__k141_49171_5, TRUNC_100__k141_55353_4